De Novo Triacylglycerol Biosynthesis TG(20:0/22:5(7Z,10Z,13Z,16Z,19Z)/24:1(15Z)) (SMP0067580, PW068590)

Organism: Mus musculus
Category: Metabolic
Propagated by homology from PW020317

Description:
A triglyceride (TG, triacylglycerol, TAG, or triacylglyceride) is an ester derived from glycerol and three fatty acids. Triglycerides are the main constituents of body fat in humans and other animals, as well as vegetable fat. They are also present in the blood to enable the bidirectional transference of adipose fat and blood glucose from the liver, and are a major component of human skin oils (Wikipedia). De novo biosynthesis of triglycerides is also known as the phosphatidic acid pathway, and it is mainly associated with the liver and adipose tissue. All membrane-localized enzymes are coloured dark green in the image. First, dihydroxyacetone phosphate (or glycerone phosphate) from glycolysis is used by the cytosolic enzyme glycerol-3-phosphate dehydrogenase [NAD(+)] to synthesize sn-glycerol 3-phosphate. Second, the mitochondrial outer membrane enzyme glycerol-3-phosphate acyltransferase esterifies an acyl-group to the sn-1 position of sn-glycerol 3-phosphate to form 1-acyl-sn-glycerol 3-phosphate (lysophosphatidic acid or LPA). The next three steps are localized to the endoplasmic reticulum membrane. The enzyme 1-acyl-sn-glycerol-3-phosphate acyltransferase converts LPA into phosphatidic acid (1,2-diacyl-sn-glycerol 3-phosphate) by esterifying an acyl-group to the sn-2 position of the glycerol backbone. Next, magnesium-dependent phosphatidate phosphatase catalyzes the conversion of phosphatidic acid into diacylglycerol. Last, the enzyme diacylglycerol O-acyltransferase synthesizes triacylglycerol from diacylglycerol and a fatty acyl-CoA.

Proteins:
Diacylglycerol O-acyltransferase 1 (Dgat1, Q9Z2A7); Glycerol-3-phosphate acyltransferase 1, mitochondrial (Gpam, Q61586); Phosphatidate phosphatase LPIN1 (Lpin1, Q91ZP3); 1-acyl-sn-glycerol-3-phosphate acyltransferase beta (Agpat2, Q8K3K7); Glycerol-3-phosphate dehydrogenase [NAD(+)], cytoplasmic (Gpd1, P13707)

Metabolites:
Clupanodonoyl-CoA; Coenzyme A; DG(20:0/22:5(7Z,10Z,13Z,16Z,19Z)/0:0); Dihydroxyacetone phosphate; Eicosanoyl-CoA; Glycerol 3-phosphate; Hydrogen Ion; LPA(20:0/0:0); NAD; NADH; Nervonoyl-CoA; PA(20:0/22:5(7Z,10Z,13Z,16Z,19Z)); Phosphate; TG(20:0/22:5(7Z,10Z,13Z,16Z,19Z)/24:1(15Z)); Water

Steps:
1. NADH + Dihydroxyacetone phosphate + Hydrogen Ion => NAD + Glycerol 3-phosphate; catalysed by Glycerol-3-phosphate dehydrogenase [NAD(+)], cytoplasmic (Gpd1)
2. Eicosanoyl-CoA + Glycerol 3-phosphate => Coenzyme A + LPA(20:0/0:0); catalysed by Glycerol-3-phosphate acyltransferase 1, mitochondrial (Gpam)
3. Transport: LPA(20:0/0:0) [Mitochondrial Outer Membrane] => LPA(20:0/0:0) [Endoplasmic Reticulum Membrane]
4. Clupanodonoyl-CoA + LPA(20:0/0:0) => Coenzyme A + PA(20:0/22:5(7Z,10Z,13Z,16Z,19Z)); catalysed by 1-acyl-sn-glycerol-3-phosphate acyltransferase beta (Agpat2)
5. Water + PA(20:0/22:5(7Z,10Z,13Z,16Z,19Z)) => DG(20:0/22:5(7Z,10Z,13Z,16Z,19Z)/0:0) + Phosphate; catalysed by Phosphatidate phosphatase LPIN1 (Lpin1)
6. DG(20:0/22:5(7Z,10Z,13Z,16Z,19Z)/0:0) + Nervonoyl-CoA => Coenzyme A + TG(20:0/22:5(7Z,10Z,13Z,16Z,19Z)/24:1(15Z)); catalysed by Diacylglycerol O-acyltransferase 1 (Dgat1)

Linked pathways:
Glycolysis via Dihydroxyacetone phosphate

References:
PMID 8944226